One subsystem of maranas_iVS941_2.sbml3 (dengxiao01/model_contorl), a genome-scale metabolic model of Methanosarcina acetivorans C2A: 3 reactions.
The model file names no subsystems; reactions are grouped by the subsystem or pathway that their identifiers have in BiGG, VMH, KEGG or MetaCyc, so a group may be only a fragment of its pathway.

reaction | equation | compartment | EC | gene rule | PMID
mnxr188598c3 | succinyl-CoA + CO2 + 2 Ferredoxin (reduced) 2[4Fe-4S] <-> 2-oxoglutarate + CoA + 2 Ferredoxin (oxidized) 2[4Fe-4S] | cytoplasm | - | - | -
mnxr190844c3 | acetyl-CoA + oxaloacetate + H2O -> citrate + H(+) + CoA | cytoplasm | 2.3.3.1, 2.3.3.14, 2.3.3.16, 2.3.3.3, 4.1.3.7 | - | -
mnxr191571c3 | citrate <-> isocitrate(3-) | cytoplasm | 4.2.1.3 | - | -

Subsystem: Citric Acid Cycle